2-aminoethylphosphonate biosynthesis in an organism or community that the file does not name
Subsystem of C_beijerinckii_13821 (DriesClose/Validation-PaRMMoSaHN), a genome-scale metabolic model of an organism or community that the file does not name. It holds 3 reactions and 2 genes.

1. Phosphoenolpyruvate 2,3-phosphonomutase (rxn00462_c0), EC 5.4.2.9
   Phosphoenolpyruvate <-> 3-Phosphonopyruvate  (cytosol)
   Genes: EGBHEG_09550

2. 3-phosphonopyruvate carboxy-lyase (rxn02845_c0), EC 4.1.1.82
   2 H+ + 3-Phosphonopyruvate -> CO2 + Phosphonoacetaldehyde  (cytosol)

3. (2-Aminoethyl)phosphonate:pyruvate aminotransferase (rxn02900_c0), EC 2.6.1.37
   Pyruvate + Ciliatine <-> L-Alanine + Phosphonoacetaldehyde  (cytosol)
   Genes: EGBHEG_09560